One subsystem of 2702.178 (emmamglass/Gardnerella_Pangenome), a genome-scale metabolic model of Gardnerella vaginalis: 4 reactions and 4 genes.
The model file names no subsystems; reactions are grouped by the subsystem or pathway that their identifiers have in BiGG, VMH, KEGG or MetaCyc, so a group may be only a fragment of its pathway.
Identifiers like phr:C6569_00880 are KEGG genes, often of other species, which seem to stand in for this genome's matching genes.

reaction | equation | compartment | EC | gene rule | PMID
vanillin:NAD oxidoreductase | Vanillin + H2O + NAD <-> Vanillate + NADH + 2 H+ | cytosol | 1.2.1.67 | phr:C6569_00880 | -
Acylamide aminohydrolase | Benzamide + H2O -> Benzoate + NH3 | cytosol | 3.5.1.4 | lagg:B0E33_10030 or vei:Veis_0353 | -
nitrosobenzene:NADP+ oxidoreductase | Nitrobenzol + NADPH + H+ <-> Nitrosobenzene + H2O + NADP | cytosol | 1.7.1.- | ag:AAK26512 | -
hydroxylaminobenzene:NADP+ oxidoreductase | NADPH + H+ + Nitrosobenzene <-> N-Hydroxyarylamine + NADP | cytosol | 1.7.1.- | ag:AAK26512 | -

Subsystem: Aminobenzoate degradation